One subsystem of ecModel_batch (SysBioChalmers/EnzymeConstrained_humanModels), a genome-scale metabolic model of Homo sapiens: 41 reactions and 21 genes.

1. (arm)
   2-amino-3-oxoadipate + H+ => pmet_HMR_4657  (mitochondria)
   Genes: ALAS1 or ALAS2 or CPNE7

2. (No1)
   0.00030193 prot_P13196 [extracellular] + pmet_HMR_4657 [mitochondria] => 5-aminolevulinate [mitochondria] + CO2 [mitochondria]
   Genes: ALAS1

3. (No2)
   0.00030193 prot_P22557 [extracellular] + pmet_HMR_4657 [mitochondria] => 5-aminolevulinate [mitochondria] + CO2 [mitochondria]
   Genes: ALAS2

4. (No3)
   0.00030193 prot_Q9UBL6 [extracellular] + pmet_HMR_4657 [mitochondria] => 5-aminolevulinate [mitochondria] + CO2 [mitochondria]
   Genes: CPNE7

5. (No1)
   2 5-aminolevulinate [cytosol] + 7.8324e-05 prot_P13716 [extracellular] => H+ [cytosol] + 2 H2O [cytosol] + porphobilinogen [cytosol]
   Genes: ALAD

6. (No1)
   H2O [cytosol] + 4 porphobilinogen [cytosol] + 0.0044444 prot_P08397 [extracellular] => 4 H+ [cytosol] + hydroxymethylbilane [cytosol] + 4 NH3 [cytosol]
   Genes: HMBS

7. (reversible)
   hydroxymethylbilane => H2O + uroporphyrinogen I  (cytosol)

8. HMR 4771
   H2O + uroporphyrinogen I => hydroxymethylbilane  (cytosol)

9. (No1)
   hydroxymethylbilane [cytosol] + 3.1211e-07 prot_P10746 [extracellular] => H2O [cytosol] + uroporphyrinogen III [cytosol]
   Genes: UROS

10. (reversible)
   uroporphyrinogen III => 6 H+ + uroporphyrin III  (cytosol)

11. HMR_4768
   6 H+ + uroporphyrin III => uroporphyrinogen III  (cytosol)

12. (reversible)
   uroporphyrinogen III => 6 H+ + uroporphyrin I  (cytosol)

13. HMR_4769
   6 H+ + uroporphyrin I => uroporphyrinogen III  (cytosol)

14. (No1)
   4 H+ [cytosol] + uroporphyrinogen III [cytosol] + 0.00087627 prot_P06132 [extracellular] => 4 CO2 [cytosol] + coproporphyrinogen III [cytosol]
   Genes: UROD

15. (reversible)
   coproporphyrinogen III => coproporphyrin III + 6 H+  (cytosol)

16. HMR_4770
   coproporphyrin III + 6 H+ => coproporphyrinogen III  (cytosol)

17. (No1)
   coproporphyrinogen III [cytosol] + 2 H+ [cytosol] + O2 [cytosol] + 0.01634 prot_P36551 [extracellular] => 2 CO2 [cytosol] + 2 H2O [cytosol] + protoporphyrinogen IX [cytosol]
   Genes: CPOX

18. (No1)
   3 O2 [cytosol] + protoporphyrinogen IX [cytosol] + 0.0055556 prot_P50336 [extracellular] => 3 H2O2 [cytosol] + protoporphyrin [cytosol]
   Genes: PPOX

19. (No1)
   4 H+ [cytosol] + uroporphyrinogen I [cytosol] + 0.00087627 prot_P06132 [extracellular] => 4 CO2 [cytosol] + coproporphyrinogen I [cytosol]
   Genes: UROD

20. (reversible)
   coproporphyrinogen I => coproporphyrin I + 6 H+  (cytosol)

21. HMR_4773
   coproporphyrin I + 6 H+ => coproporphyrinogen I  (cytosol)

22. (No1)
   3 O2 [mitochondria] + protoporphyrinogen IX [mitochondria] + 0.0055556 prot_P50336 [extracellular] => 3 H2O2 [mitochondria] + protoporphyrin [mitochondria]
   Genes: PPOX

23. (No1)
   Fe2+ [mitochondria] + protoporphyrin [mitochondria] + 0.0027778 prot_P22830 [extracellular] => 2 H+ [cytosol] + heme [mitochondria]
   Genes: FECH

24. (No1)
   apocytochrome-C [mitochondria] + heme [mitochondria] + 1.5263e-07 prot_P53701 [extracellular] => cytochrome-C [mitochondria]
   Genes: HCCS

25. HMR_9717
   globin + heme => hemoglobin  (cytosol)

26. (arm)
   3 FADH2 + 2 H+ + hemoglobin + 3 O2 => pmet_HMR_4763  (cytosol)
   Genes: HMOX1 or HMOX2

27. (No1)
   pmet_HMR_4763 [cytosol] + 0.0064769 prot_P09601 [extracellular] => biliverdin [cytosol] + CO [cytosol] + 3 FAD [cytosol] + Fe3+ [cytosol] + globin [cytosol] + 3 H2O [cytosol]
   Genes: HMOX1

28. (arm)
   biliverdin + H+ + NADH => pmet_HMR_4764  (cytosol)
   Genes: BLVRB or BLVRA

29. (No1)
   pmet_HMR_4764 [cytosol] + 2.9301e-06 prot_P30043 [extracellular] => bilirubin [cytosol] + NAD+ [cytosol]
   Genes: BLVRB

30. (No2)
   pmet_HMR_4764 [cytosol] + 2.9301e-06 prot_P53004 [extracellular] => bilirubin [cytosol] + NAD+ [cytosol]
   Genes: BLVRA

31. (arm)
   biliverdin + H+ + NADPH => pmet_HMR_8634  (cytosol)
   Genes: BLVRB or BLVRA

32. (No1)
   2.9301e-06 prot_P30043 [extracellular] + pmet_HMR_8634 [cytosol] => bilirubin [cytosol] + NADP+ [cytosol]
   Genes: BLVRB

33. (No2)
   2.9301e-06 prot_P53004 [extracellular] + pmet_HMR_8634 [cytosol] => bilirubin [cytosol] + NADP+ [cytosol]
   Genes: BLVRA

34. (No2)
   pmet_HMR_4763 [cytosol] + 0.0064769 prot_P30519 [extracellular] => biliverdin [cytosol] + CO [cytosol] + 3 FAD [cytosol] + Fe3+ [cytosol] + globin [cytosol] + 3 H2O [cytosol]
   Genes: HMOX2

35. (arm)
   4 Fe2+ + 4 H+ + O2 => pmet_HMR_3991  (extracellular)
   Genes: CP or HPS3 or FXN or FTH1 or FTMT

36. (No1)
   pmet_HMR_3991 + 0.0022002 prot_P00450 => 4 Fe3+ + 2 H2O  (extracellular)
   Genes: CP

37. (No1)
   ascorbate + 2 Fe3+ + 3.9911e-07 prot_Q53TN4 => dehydroascorbic acid + 2 Fe2+ + 2 H+  (extracellular)
   Genes: CYBRD1

38. (No2)
   pmet_HMR_3991 + 0.0022002 prot_Q969F9 => 4 Fe3+ + 2 H2O  (extracellular)
   Genes: HPS3

39. (No3)
   pmet_HMR_3991 + 0.0022002 prot_Q16595 => 4 Fe3+ + 2 H2O  (extracellular)
   Genes: FXN

40. (No4)
   pmet_HMR_3991 + 0.0022002 prot_P02794 => 4 Fe3+ + 2 H2O  (extracellular)
   Genes: FTH1

41. (No5)
   pmet_HMR_3991 + 0.0022002 prot_Q8N4E7 => 4 Fe3+ + 2 H2O  (extracellular)
   Genes: FTMT

Subsystem: Porphyrin metabolism